Purine catabolism in Bacillus cereus AH1273
Subsystem of AGORA2 Bacillus cereus AH1273, a genome-scale metabolic model of Bacillus cereus AH1273, version 2.01. It holds 9 reactions and 14 genes.

reaction | equation | compartment | EC | gene rule | PMID
5aizc decarboxylase | 5-amino-1-(5-phospho-D-ribosyl)imidazole-4-carboxylate + H+ → 5-amino-1-(5-phospho-D-ribosyl)imidazole + CO2 | cytosol | 4.1.1.21 | (BCERE0030_RS01435 and BCERE0030_RS01430) or BCERE0030_RS01435 or BCERE0030_RS01430 | -
adenosine hydrolase | Adenosine + H2O → Adenine + D-ribose | cytosol | 3.2.2.8 | BCERE0030_RS11300 or BCERE0030_RS13430 or BCERE0030_RS16450 or BCERE0030_RS12510 or BCERE0030_RS23935 | -
Purine-Nucleoside Phosphorylase (Deoxyadenosine) | 2-deoxyadenosine + phosphate ⇌ 2-Deoxy-D-ribose 1-phosphate + Adenine | cytosol | 2.4.2.1 | BCERE0030_RS23185 or BCERE0030_RS19000 or BCERE0030_RS07085 | -
Purine-Nucleoside Phosphorylase (Deoxyguanosine) | Deoxyguanosine + phosphate ⇌ 2-Deoxy-D-ribose 1-phosphate + Guanine | cytosol | 2.4.2.1, 2.4.2.4 | BCERE0030_RS07085 or BCERE0030_RS23185 or BCERE0030_RS19000 | -
Purine-Nucleoside Phosphorylase (Deoxyinosine) | Deoxyinosine + phosphate ⇌ 2-Deoxy-D-ribose 1-phosphate + Hypoxanthine | cytosol | 2.4.2.1, 2.4.2.4 | BCERE0030_RS19000 or BCERE0030_RS23185 or BCERE0030_RS07085 | -
Purine-Nucleoside Phosphorylase (Inosine) | Inosine + phosphate ⇌ Hypoxanthine + alpha-D-Ribose 1-phosphate | cytosol | 2.4.2.1, 2.4.2.15 | BCERE0030_RS07085 or BCERE0030_RS23185 or BCERE0030_RS19000 | -
Purine-Nucleoside Phosphorylase (Guanosine) | Guanosine + phosphate ⇌ Guanine + alpha-D-Ribose 1-phosphate | cytosol | 2.4.2.1, 2.4.2.15 | BCERE0030_RS23185 or BCERE0030_RS19000 or BCERE0030_RS07085 | -
5-Nucleotidase (IMP) | H2O + IMP → Inosine + phosphate | cytosol | 3.1.3.5, 3.1.3.99 | BCERE0030_RS18930 | -
xanthine phosphoribosyltransferase | 5-Phospho-alpha-D-ribose 1-diphosphate + Xanthine → Diphosphate + Xanthosine 5-phosphate | cytosol | 2.4.2.22, 2.4.2.8 | (BCERE0030_RS22720 or BCERE0030_RS00340) or BCERE0030_RS07595 | -

Genes: BCERE0030_RS01435, BCERE0030_RS01430, BCERE0030_RS11300, BCERE0030_RS13430, BCERE0030_RS16450, BCERE0030_RS12510, BCERE0030_RS23935, BCERE0030_RS18930, BCERE0030_RS23185, BCERE0030_RS19000, BCERE0030_RS07085, BCERE0030_RS22720, BCERE0030_RS00340, BCERE0030_RS07595